One subsystem of Model Exported from COBRA Toolbox (hongzhonglu/yeast_GEM_multi_omics_analysis), a genome-scale metabolic model of Saccharomyces cerevisiae S288C: 214 reactions and 92 genes.

reaction | equation | compartment | EC | gene rule | PMID
ATPase, cytosolic | ATP + H2O → ADP + H+ + phosphate | cytoplasm | - | (PMP1 [YCR024C-A] and PMP2 [YEL017C-A] and PMA1 [YGL008C]) or (PMP1 [YCR024C-A] and PMP2 [YEL017C-A] and PMA2 [YPL036W]) or YND1 [YER005W] | -
(R,R)-butanediol transport | (R,R)-2,3-butanediol (s_0035) ⇌ (R,R)-2,3-butanediol (s_0036) | cytoplasm | - | - | -
2-methylbutyl transport | 2-methylbutyl acetate (s_0172) → 2-methylbutyl acetate (s_0173) | cytoplasm | - | - | -
5-formyltetrahydrofolic acid transport | 5-formyltetrahydrofolic acid (s_0320) ⇌ 5-formyltetrahydrofolic acid (s_0319) | cytoplasm | - | - | -
8-Amino-7-oxononanoate transport | 8-amino-7-oxononanoate (s_0354) + H+ (s_0796) ⇌ 8-amino-7-oxononanoate (s_0352) + H+ (s_0794) | cytoplasm | - | BIO5 [YNR056C] | -
acetic ester transport | ethyl acetate (s_0685) → ethyl acetate (s_0686) | cytoplasm | - | - | -
adenine transport | adenine (s_0384) + H+ (s_0796) → adenine (s_0383) + H+ (s_0794) | cytoplasm | - | FCY2 [YER056C] or FCY21 [YER060W] or FCY22 [YER060W-A] | -
ammonia transport | ammonium (s_0420) ⇌ ammonium (s_0419) | cytoplasm | - | ATO3 [YDR384C] or MEP1 [YGR121C] or MEP2 [YNL142W] or MEP3 [YPR138C] | -
choline transport | choline (s_0513) + H+ (s_0796) → choline (s_0512) + H+ (s_0794) | cytoplasm | - | HNM1 [YGL077C] | -
cytosine transport | cytosine (s_0546) + H+ (s_0796) → cytosine (s_0545) + H+ (s_0794) | cytoplasm | - | FCY2 [YER056C] or FCY21 [YER060W] or FCY22 [YER060W-A] or TPN1 [YGL186C] | -
D-fructose transport | D-fructose (s_0554) → D-fructose (s_0553) | cytoplasm | - | HXT15 [YDL245C] or HXT7 [YDR342C] or HXT6 [YDR343C] or HXT3 [YDR345C] or HXT13 [YEL069C] or HXT10 [YFL011W] or HXT4 [YHR092C] or HXT1 [YHR094C] or HXT5 [YHR096C] or HXT8 [YJL214W] or HXT9 [YJL219W] or HXT16 [YJR158W] or HXT2 [YMR011W] or HXT17 [YNR072W] or HXT11 [YOL156W] | -
D-mannose transport | D-mannose (s_0572) + H+ (s_0796) → D-mannose (s_0571) + H+ (s_0794) | cytoplasm | - | HXT15 [YDL245C] or HXT7 [YDR342C] or HXT1 [YHR094C] or HXT6 [YDR343C] or HXT3 [YDR345C] or HXT13 [YEL069C] or HXT10 [YFL011W] or HXT5 [YHR096C] or HXT8 [YJL214W] or HXT9 [YJL219W] or HXT16 [YJR158W] or HXT17 [YNR072W] or HXT11 [YOL156W] | -
ethanolamine transport | ethanolamine (s_0684) ⇌ ethanolamine (s_0683) | cytoplasm | - | HNM1 [YGL077C] | -
folic acid transport | folate (s_0720) ⇌ folate (s_0719) | cytoplasm | - | - | -
glucose transport | D-glucose (s_0565) → D-glucose (s_0563) | cytoplasm | - | HXT15 [YDL245C] or MPH2 [YDL247W] or HXT7 [YDR342C] or HXT6 [YDR343C] or HXT3 [YDR345C] or STL1 [YDR536W] or HXT13 [YEL069C] or HXT10 [YFL011W] or HXT4 [YHR092C] or HXT1 [YHR094C] or HXT5 [YHR096C] or HXT8 [YJL214W] or HXT9 [YJL219W] or HXT16 [YJR158W] or MPH3 [YJR160C] or GAL2 [YLR081W] or HXT2 [YMR011W] or HXT17 [YNR072W] or HXT11 [YOL156W] or CIN10 [YDR387C] | -
glycine transport | H+ (s_0796) + L-glycine (s_1004) ⇌ H+ (s_0794) + L-glycine (s_1003) | cytoplasm | - | AGP1 [YCL025C] or GAP1 [YKR039W] or TAT2 [YOL020W] or PUT4 [YOR348C] or DIP5 [YPL265W] | -
guanine transport | guanine (s_0788) + H+ (s_0796) ⇌ guanine (s_0787) + H+ (s_0794) | cytoplasm | - | FCY2 [YER056C] or FCY21 [YER060W] or FCY22 [YER060W-A] | -
inositol transport | H+ (s_0796) + myo-inositol (s_1154) → H+ (s_0794) + myo-inositol (s_1153) | cytoplasm | - | ITR1 [YDR497C] or ITR2 [YOL103W] | -
iron (II) transport | iron(2+) (s_0925) → iron(2+) (s_0924) | cytoplasm | - | FET4 [YMR319C] or FET3 [YMR058W] | -
isoamyl acetate transport | isoamyl acetate (s_0927) → isoamyl acetate (s_0928) | cytoplasm | - | - | -
isobutyl acetate transport | isobutyl acetate (s_0935) → isobutyl acetate (s_0936) | cytoplasm | - | - | -
L-alanine transport | H+ (s_0796) + L-alanine (s_0956) ⇌ H+ (s_0794) + L-alanine (s_0955) | cytoplasm | - | AGP1 [YCL025C] or GAP1 [YKR039W] or PUT4 [YOR348C] or DIP5 [YPL265W] | -
L-arganine transport | H+ (s_0796) + L-arginine (s_0966) ⇌ H+ (s_0794) + L-arginine (s_0965) | cytoplasm | - | CAN1 [YEL063C] or GAP1 [YKR039W] or ALP1 [YNL270C] | -
L-asparagine transport | H+ (s_0796) + L-asparagine (s_0970) ⇌ H+ (s_0794) + L-asparagine (s_0969) | cytoplasm | - | AGP1 [YCL025C] or GNP1 [YDR508C] or GAP1 [YKR039W] or DIP5 [YPL265W] | -
L-aspartate transport | H+ (s_0796) + L-aspartate (s_0974) ⇌ H+ (s_0794) + L-aspartate (s_0973) | cytoplasm | - | AGP3 [YFL055W] or GAP1 [YKR039W] or DIP5 [YPL265W] | -
L-cystine transport | H+ (s_0796) + L-cysteine (s_0982) ⇌ H+ (s_0794) + L-cysteine (s_0981) | cytoplasm | - | BAP2 [YBR068C] or TAT1 [YBR069C] or AGP1 [YCL025C] or BAP3 [YDR046C] or GNP1 [YDR508C] or GAP1 [YKR039W] or TAT2 [YOL020W] | -
L-glutamate transport | H+ (s_0796) + L-glutamate (s_0992) ⇌ H+ (s_0794) + L-glutamate (s_0991) | cytoplasm | - | AGP1 [YCL025C] or AGP3 [YFL055W] or GAP1 [YKR039W] or DIP5 [YPL265W] | -
L-glutamine transport | H+ (s_0796) + L-glutamine (s_1000) ⇌ H+ (s_0794) + L-glutamine (s_0999) | cytoplasm | - | AGP1 [YCL025C] or GNP1 [YDR508C] or GAP1 [YKR039W] or DIP5 [YPL265W] | -
L-histidine transport | H+ (s_0796) + L-histidine (s_1007) ⇌ H+ (s_0794) + L-histidine (s_1006) | cytoplasm | - | TAT1 [YBR069C] or HIP1 [YGR191W] or GAP1 [YKR039W] | -
L-isoleucine transport | H+ (s_0796) + L-isoleucine (s_1017) ⇌ H+ (s_0794) + L-isoleucine (s_1016) | cytoplasm | - | BAP2 [YBR068C] or TAT1 [YBR069C] or AGP1 [YCL025C] or BAP3 [YDR046C] or GAP1 [YKR039W] | -
L-leucine transport | H+ (s_0796) + L-leucine (s_1022) ⇌ H+ (s_0794) + L-leucine (s_1021) | cytoplasm | - | BAP2 [YBR068C] or TAT1 [YBR069C] or AGP1 [YCL025C] or BAP3 [YDR046C] or GNP1 [YDR508C] or GAP1 [YKR039W] | -
L-lysine transport | H+ (s_0796) + L-lysine (s_1026) ⇌ H+ (s_0794) + L-lysine (s_1025) | cytoplasm | - | GAP1 [YKR039W] or LYP1 [YNL268W] | -
L-methionine transport | H+ (s_0796) + L-methionine (s_1030) ⇌ H+ (s_0794) + L-methionine (s_1029) | cytoplasm | - | BAP2 [YBR068C] or AGP1 [YCL025C] or BAP3 [YDR046C] or GNP1 [YDR508C] or MUP1 [YGR055W] or MUP3 [YHL036W] or GAP1 [YKR039W] | -
L-phenylalanine transport | H+ (s_0796) + L-phenylalanine (s_1033) ⇌ H+ (s_0794) + L-phenylalanine (s_1032) | cytoplasm | - | BAP2 [YBR068C] or AGP1 [YCL025C] or BAP3 [YDR046C] or GAP1 [YKR039W] or TAT2 [YOL020W] | -
L-serine transport | H+ (s_0796) + L-serine (s_1041) ⇌ H+ (s_0794) + L-serine (s_1039) | cytoplasm | - | AGP1 [YCL025C] or GNP1 [YDR508C] or AGP3 [YFL055W] or GAP1 [YKR039W] or DIP5 [YPL265W] or TMS1 [YDR105C] | -
L-threonine transport | H+ (s_0796) + L-threonine (s_1046) ⇌ H+ (s_0794) + L-threonine (s_1045) | cytoplasm | - | AGP1 [YCL025C] or GNP1 [YDR508C] or GAP1 [YKR039W] | -
L-tryptophan transport | H+ (s_0796) + L-tryptophan (s_1049) ⇌ H+ (s_0794) + L-tryptophan (s_1048) | cytoplasm | - | BAP2 [YBR068C] or TAT1 [YBR069C] or BAP3 [YDR046C] or GAP1 [YKR039W] or TAT2 [YOL020W] | -
L-tyrosine transport | H+ (s_0796) + L-tyrosine (s_1052) ⇌ H+ (s_0794) + L-tyrosine (s_1051) | cytoplasm | - | BAP2 [YBR068C] or TAT1 [YBR069C] or AGP1 [YCL025C] or BAP3 [YDR046C] or GAP1 [YKR039W] or TAT2 [YOL020W] | -
L-valine transport | H+ (s_0796) + L-valine (s_1057) ⇌ H+ (s_0794) + L-valine (s_1056) | cytoplasm | - | BAP2 [YBR068C] or TAT1 [YBR069C] or AGP1 [YCL025C] or BAP3 [YDR046C] or GAP1 [YKR039W] | -
nicotinate transport | nicotinate (s_1220) ⇌ nicotinate (s_1219) | cytoplasm | - | TNA1 [YGR260W] | -
phenethyl acetate transport | phenethyl acetate (s_1316) → phenethyl acetate (s_1317) | cytoplasm | - | - | -
phosphate transport | H+ (s_0796) + phosphate (s_1324) ⇌ H+ (s_0794) + phosphate (s_1322) | cytoplasm | - | PHO89 [YBR296C] or PHO87 [YCR037C] or PHO90 [YJL198W] or PHO84 [YML123C] or PHO91 [YNR013C] | -
potassium transport | H+ (s_0796) + potassium (s_1374) ⇌ H+ (s_0794) + potassium (s_1373) | cytoplasm | - | NHX1 [YDR456W] or TRK1 [YJL129C] | -
putrescine excretion | putrescine (s_1389) → putrescine (s_1390) | cytoplasm | - | TPO5 [YKL174C] | - Closed in the default model.
pyridoxine symport | H+ (s_0796) + pyridoxine (s_1397) ⇌ H+ (s_0794) + pyridoxine (s_1396) | cytoplasm | - | TPN1 [YGL186C] | -
S-adenosyl-L-methionine transport | H+ (s_0796) + S-adenosyl-L-methionine (s_1418) → H+ (s_0794) + S-adenosyl-L-methionine (s_1416) | cytoplasm | - | SAM3 [YPL274W] | -
sodium proton antiporter | H+ (s_0796) + sodium (s_1437) ⇌ H+ (s_0794) + sodium (s_1438) | cytoplasm | - | NHX1 [YDR456W] or NHA1 [YLR138W] | -
spermine transport | H+ (s_0794) + spermine (s_1443) ⇌ H+ (s_0796) + spermine (s_1442) | cytoplasm | - | TPO2 [YGR138C] or TPO1 [YLL028W] or TPO4 [YOR273C] or TPO3 [YPR156C] | -
sulfate uniport | sulphate (s_1468) → sulphate (s_1467) | cytoplasm | - | SUL1 [YBR294W] or SUL2 [YLR092W] | -
taurine transport | taurine (s_1471) ⇌ taurine (s_1472) | cytoplasm | - | - | -
uridine transport | H+ (s_0796) + uridine (s_1557) → H+ (s_0794) + uridine (s_1556) | cytoplasm | - | FUI1 [YBL042C] | -
water diffusion | H2O (s_0805) ⇌ H2O (s_0803) | cytoplasm | - | AQY2 [YLL052C] or AQY1 [YPR192W] | -
2-isopropylmalate transport | 2-isopropylmalate (s_0162) ⇌ 2-isopropylmalate (s_0163) | cytoplasm | - | - | -
2-methyl-1-butanol transport | 2-methylbutanol (s_0169) ⇌ 2-methylbutanol (s_0170) | cytoplasm | - | - | -
2-methylbutanal transport | 2-methylbutanal (s_0166) ⇌ 2-methylbutanal (s_0167) | cytoplasm | - | - | -
2-methylpropanal transport | isobutyraldehyde (s_0937) ⇌ isobutyraldehyde (s_0938) | cytoplasm | - | - | -
2-phenylethanol transport | 2-phenylethanol (s_0186) ⇌ 2-phenylethanol (s_0185) | cytoplasm | - | - | -
3-methyl-oxopentanoate trasport | (S)-3-methyl-2-oxopentanoate (s_0058) ⇌ (S)-3-methyl-2-oxopentanoate (s_0056) | cytoplasm | - | - | -
3-methylbutanal transport | 3-methylbutanal (s_0234) ⇌ 3-methylbutanal (s_0235) | cytoplasm | - | - | -
4-aminobenzoate transport | 4-aminobenzoate (s_0271) ⇌ 4-aminobenzoate (s_0272) | cytoplasm | - | - | -
7,8-diaminononanoate transport | 7,8-diaminononanoate (s_0342) ⇌ 7,8-diaminononanoate (s_0341) | cytoplasm | - | - | -
acetaldehyde transport | acetaldehyde (s_0360) ⇌ acetaldehyde (s_0359) | cytoplasm | - | - | -
citrate transport | citrate (s_0523) ⇌ citrate (s_0522) | cytoplasm | - | - | -
CO2 transport | CO2 (s_0456) ⇌ CO2 (s_0458) | cytoplasm | - | - | -
D-glucosamine 6-phosphate uniport | alpha-D-glucosamine 6-phosphate (s_0413) ⇌ alpha-D-glucosamine 6-phosphate (s_0412) | cytoplasm | - | - | -
deoxyadenosine transport | 2'-deoxyadenosine (s_0133) → 2'-deoxyadenosine (s_0132) | cytoplasm | - | - | -
deoxycytidine transport | deoxycytidine (s_0611) → deoxycytidine (s_0610) | cytoplasm | - | - | -
deoxyguanosine transport | 2'-deoxyguanosine (s_0135) → 2'-deoxyguanosine (s_0134) | cytoplasm | - | - | -
deoxyinosine transport | 2'-deoxyinosine (s_0137) → 2'-deoxyinosine (s_0136) | cytoplasm | - | - | -
deoxyuridine transport | 2'-deoxyuridine (s_0139) → 2'-deoxyuridine (s_0138) | cytoplasm | - | FUI1 [YBL042C] | -
dTTP uniport | dTTP (s_0651) ⇌ dTTP (s_0650) | cytoplasm | - | - | -
ethanol transport | ethanol (s_0680) ⇌ ethanol (s_0681) | cytoplasm | - | - | -
myristate (n-C14:0) transport | myristate (s_1163) ⇌ myristate (s_1161) | cytoplasm | - | - | -
formate transport | fumarate (s_0726) ⇌ fumarate (s_0725) | cytoplasm | - | - | -
glycoaldehyde transport | glycolaldehyde (s_0776) ⇌ glycolaldehyde (s_0775) | cytoplasm | - | - | -
guanosine transport | guanosine (s_0791) → guanosine (s_0790) | cytoplasm | - | - | -
H+ diffusion | H+ (s_0796) → H+ (s_0794) | cytoplasm | - | - | -
hexadecanoate (n-C16:0) transport | palmitate (s_1288) ⇌ palmitate (s_1286) | cytoplasm | - | FAT1 [YBR041W] | -
hexadecenoate (n-C16:1) transport | palmitoleate (s_1295) ⇌ palmitoleate (s_1293) | cytoplasm | - | FAT1 [YBR041W] | -
hypoxanthine transport | hypoxanthine (s_0844) ⇌ hypoxanthine (s_0843) | cytoplasm | - | - | -
indole-3-acetaldehyde transport | indol-3-ylacetaldehyde (s_0850) ⇌ indol-3-ylacetaldehyde (s_0851) | cytoplasm | - | - | -
inosine transport | inosine (s_0857) → inosine (s_0856) | cytoplasm | - | - | -
isoamyl alcohol transport | isoamylol (s_0929) ⇌ isoamylol (s_0930) | cytoplasm | - | - | -
isobutyl alcohol transport | isobutanol (s_0932) ⇌ isobutanol (s_0933) | cytoplasm | - | - | -
L-arabinitol transport | L-arabinitol (s_0962) ⇌ L-arabinitol (s_0961) | cytoplasm | - | - | -
L-homoserine transport | L-homoserine (s_1015) ⇌ L-homoserine (s_1014) | cytoplasm | - | - | -
L-malate transport | (S)-malate (s_0067) ⇌ (S)-malate (s_0066) | cytoplasm | - | - | -
alpha-ketoglutarate/malate transporter | (S)-malate (s_0067) + 2-oxoglutarate (s_0180) ⇌ (S)-malate (s_0066) + 2-oxoglutarate (s_0181) | cytoplasm | - | - | -
2-oxoglutarate transport | 2-oxoglutarate (s_0181) ⇌ 2-oxoglutarate (s_0180) | cytoplasm | - | - | -
L-sorbose transport | L-sorbose (s_1044) ⇌ L-sorbose (s_1043) | cytoplasm | - | HXT15 [YDL245C] or HXT7 [YDR342C] or HXT6 [YDR343C] or HXT3 [YDR345C] or HXT13 [YEL069C] or HXT10 [YFL011W] or HXT4 [YHR092C] or HXT5 [YHR096C] or HXT8 [YJL214W] or HXT9 [YJL219W] or HXT16 [YJR158W] or HXT17 [YNR072W] or HXT11 [YOL156W] | -
NMN transport | NMN (s_1225) → NMN (s_1224) | cytoplasm | - | - | -
O2 transport | oxygen (s_1277) ⇌ oxygen (s_1275) | cytoplasm | - | - | -
octadecanoate (n-C18:0) transport | stearate (s_1450) ⇌ stearate (s_1449) | cytoplasm | - | FAT1 [YBR041W] | -
oxaloacetate transport | oxaloacetate (s_1271) ⇌ oxaloacetate (s_1272) | cytoplasm | - | - | -
PAP uniport | adenosine 3',5'-bismonophosphate (s_0391) ⇌ adenosine 3',5'-bismonophosphate (s_0390) | cytoplasm | - | - | -
phenylacetaldehyde transport | phenylacetaldehyde (s_1318) ⇌ phenylacetaldehyde (s_1319) | cytoplasm | - | - | -
riboflavin transport | riboflavin (s_1406) → riboflavin (s_1405) | cytoplasm | - | MCH5 [YOR306C] | -
succinate transport | succinate (s_1459) ⇌ succinate (s_1458) | cytoplasm | - | - | -
thymidine transport | thymidine (s_1494) ⇌ thymidine (s_1493) | cytoplasm | - | - | -
tryptophol transport | tryptophol (s_1529) ⇌ tryptophol (s_1530) | cytoplasm | - | - | -
xanthine transport | 9H-xanthine (s_0358) ⇌ 9H-xanthine (s_0357) | cytoplasm | - | - | -
xanthosine transport | xanthosine (s_1564) → xanthosine (s_1563) | cytoplasm | - | - | -
14-demethyllanosterol transport | 14-demethyllanosterol (s_2766) ⇌ 14-demethyllanosterol (s_0122) | cytoplasm | - | - | -
ergosta-5,7,22,24(28)-tetraen-3beta-ol transport | ergosta-5,7,22,24(28)-tetraen-3beta-ol (s_2768) ⇌ ergosta-5,7,22,24(28)-tetraen-3beta-ol (s_0662) | cytoplasm | - | - | -
octanoate (n-C8:0) transport | octanoate (s_1250) ⇌ octanoate (s_1248) | cytoplasm | - | - | -
decanoate (n-C10:0) transport | decanoate (s_0597) ⇌ decanoate (s_0595) | cytoplasm | - | - | -
laurate (n-C12:0) transport | laurate (s_1067) ⇌ laurate (s_1065) | cytoplasm | - | FAT1 [YBR041W] | -
octadecenoate (n-C18:1) transport | oleate (s_2826) ⇌ oleate (s_1260) | cytoplasm | - | FAT1 [YBR041W] | -
Sodium transport ATPase 5 (EC 3.6.3.7) | ATP + H2O + sodium → ADP + H+ + phosphate + sodium | cytoplasm | - | ENA5 [YDR038C] or ENA2 [YDR039C] or ENA1 [YDR040C] | -
Broad-range acid phosphatase DET1 (EC 3.1.3.-) (Decreased ergosterol transport protein 1) | ATP + H2O + sterols ⇌ ADP + H+ + phosphate + sterols | cytoplasm | - | DET1 [YDR051C] or YOL075C | -
glycerol 2-phosphate(2-) transport | glycerol 2-phosphate(2-) (s_4063) ⇌ glycerol 2-phosphate(2-) (s_4062) | cytoplasm | - | - | -
L-Threonine phosphate transport in via proton symport | H+ (s_0796) + O-phospho-L-threonine (s_4065) ⇌ H+ (s_0794) + O-phospho-L-threonine (s_4064) | cytoplasm | - | - | -
Guanosine transport via proton symport | H+ (s_0796) + guanosine 2'-monophosphate (s_4067) ⇌ H+ (s_0794) + guanosine 2'-monophosphate (s_4066) | cytoplasm | - | - | -
Guanosine transport via proton symport(for 3'-GMP) | H+ (s_0796) + 3'-GMP (s_4069) ⇌ H+ (s_0794) + 3'-GMP (s_4068) | cytoplasm | - | - | -
2-Phosphoglycolate transport in/out via proton symport | H+ (s_0796) + 2-phosphoglycolate (s_4070) ⇌ H+ (s_0794) + 2-phosphoglycolate (s_4071) | cytoplasm | - | - | -
cysteamine S-phosphate transport via proton symport | cysteamine S-phosphate (s_4075) ⇌ cysteamine S-phosphate (s_4072) | cytoplasm | - | - | -
2-aminobutyrate transport | H+ (s_0796) + 2-aminobutanoate (s_4080) ⇌ H+ (s_0794) + 2-aminobutanoate (s_4079) | cytoplasm | - | - | -
Uridine 2'-phosphate transport in via proton symport | H+ (s_0796) + uridine 2'-phosphate (s_4082) ⇌ H+ (s_0794) + uridine 2'-phosphate (s_4081) | cytoplasm | - | - | -
3'-UMP transport in via proton symport | H+ (s_0796) + 3'-UMP (s_4084) ⇌ H+ (s_0794) + 3'-UMP (s_4083) | cytoplasm | - | - | -
Gly-Met transport via proton symport | H+ (s_0796) + Gly-Met (s_4085) ⇌ H+ (s_0794) + Gly-Met (s_4086) | cytoplasm | - | DAL5 [YJR152W] or PTR2 [YKR093W] | -
N-phosphocreatine transport | H+ (s_0796) + N-phosphocreatine (s_4090) ⇌ H+ (s_0794) + N-phosphocreatine (s_4088) | cytoplasm | - | - | -
creatinine transport | H+ (s_0796) + creatinine (s_4091) ⇌ H+ (s_0794) + creatinine (s_4089) | cytoplasm | - | - | -
L-arginine phosphate transport in/out via proton symport | H+ (s_0796) + N(omega)-phospho-L-arginine (s_4093) ⇌ H+ (s_0794) + N(omega)-phospho-L-arginine (s_4092) | cytoplasm | - | - | -
Tripolyphosphate transport in via proton symport | H+ (s_0796) + triphosphate (s_4099) ⇌ H+ (s_0794) + triphosphate (s_4098) | cytoplasm | - | - | -
Cytidine- 2'- Monophosphate transport in via proton symport | H+ (s_0796) + cytidine 2'-phosphate (s_4101) ⇌ H+ (s_0794) + cytidine 2'-phosphate (s_4100) | cytoplasm | - | - | -
2',3'-Cyclic UMP transport in via proton symport | H+ (s_0796) + 2',3'-cyclic UMP (s_4103) ⇌ H+ (s_0794) + 2',3'-cyclic UMP (s_4102) | cytoplasm | - | - | -
3-Sulfino-L-alanine transport via proton antiport | H+ (s_0796) + 3-sulfino-L-alanine (s_4105) ⇌ H+ (s_0794) + 3-sulfino-L-alanine (s_4104) | cytoplasm | - | - | -
3AMP transport via diffusion (extracellular to periplasm) | 3'-AMP (s_4107) ⇌ 3'-AMP (s_4106) | cytoplasm | - | - | -
Palatinose transport in via proton symport | H+ (s_0796) + 6-O-alpha-D-glucopyranosyl-D-fructofuranose (s_4109) ⇌ H+ (s_0794) + 6-O-alpha-D-glucopyranosyl-D-fructofuranose (s_4108) | cytoplasm | - | - | -
Acetylcysteine transport via proton symport | H+ (s_0796) + N-acetyl-L-cysteine (s_4111) ⇌ H+ (s_0794) + N-acetyl-L-cysteine (s_4110) | cytoplasm | - | - | -
etrathionate transport via diffusion | tetrathionate (s_4114) ⇌ tetrathionate (s_4112) | cytoplasm | - | - | -
5-Dehydro-D-gluconate transport via proton symport | H+ (s_0796) + 5-dehydro-D-gluconate (s_4118) ⇌ H+ (s_0794) + 5-dehydro-D-gluconate (s_4117) | cytoplasm | - | - | -
ala-L-asp-L transport via proton symport | H+ (s_0796) + Ala-Asp (s_4119) ⇌ H+ (s_0794) + Ala-Asp (s_4120) | cytoplasm | - | DAL5 [YJR152W] or PTR2 [YKR093W] | -
2',3'-Cyclic CMP transport in via proton symport | H+ (s_0796) + 2',3'-cyclic CMP (s_4127) ⇌ H+ (s_0794) + 2',3'-cyclic CMP (s_4126) | cytoplasm | - | - | -
Methanol diffusion | methanol (s_4123) → methanol (s_4124) | cytoplasm | - | - | -
alpha-Methyl-D-glucoside transport via proton symport | H+ (s_0796) + methyl alpha-D-glucopyranoside (s_4125) ⇌ H+ (s_0794) + methyl alpha-D-glucopyranoside (s_4122) | cytoplasm | - | - | -
D-tagatose uptake via diffusion | D-tagatose (s_4130) ⇌ D-tagatose (s_4128) | cytoplasm | - | HXT15 [YDL245C] or HXT7 [YDR342C] or HXT6 [YDR343C] or HXT3 [YDR345C] or HXT13 [YEL069C] or HXT10 [YFL011W] or HXT4 [YHR092C] or HXT1 [YHR094C] or HXT5 [YHR096C] or HXT8 [YJL214W] or HXT9 [YJL219W] or HXT16 [YJR158W] or HXT2 [YMR011W] or HXT17 [YNR072W] or HXT11 [YOL156W] | -
Ala-Gln transport via proton symport | H+ (s_0796) + Ala-Gln (s_4034) ⇌ H+ (s_0794) + Ala-Gln (s_4035) | cytoplasm | - | DAL5 [YJR152W] or PTR2 [YKR093W] | -
Ala-Thr transport via proton symport (extracellular to cytosol) | H+ (s_0796) + Ala-Thr (s_4040) ⇌ H+ (s_0794) + Ala-Thr (s_4041) | cytoplasm | - | DAL5 [YJR152W] or PTR2 [YKR093W] | -
Gly-Asn transport via proton symport (extracellular to cytosol) | H+ (s_0796) + Gly-Asn (s_4053) ⇌ H+ (s_0794) + Gly-Asn (s_4054) | cytoplasm | - | DAL5 [YJR152W] or PTR2 [YKR093W] | -
glycerol 1-phosphate transport | glycerol 1-phosphate (s_4049) ⇌ glycerol 1-phosphate (s_4048) | cytoplasm | - | - | -
D-O-Phosphoserine transport in/out via proton symport | H+ (s_0796) + O-phosphonatooxy-D-serine(2-) (s_4078) ⇌ H+ (s_0794) + O-phosphonatooxy-D-serine(2-) (s_4077) | cytoplasm | - | - | -
L-alanyl-L-glutamate transport in via proton symport | H+ (s_0796) + Ala-Glu (s_4037) ⇌ H+ (s_0794) + Ala-Glu (s_4038) | cytoplasm | - | DAL5 [YJR152W] or PTR2 [YKR093W] | -
L-Cysteate transport via proton symport | H+ (s_0796) + L-cysteate (s_4139) ⇌ H+ (s_0794) + L-cysteate (s_4138) | cytoplasm | - | - | -
2-Hydroxyethanesulfonate transport via proton symport | H+ (s_0796) + 2-hydroxyethane-1-sulfonate (s_4116) ⇌ H+ (s_0794) + 2-hydroxyethane-1-sulfonate (s_4115) | cytoplasm | - | - | -
3-Oxalomalate transport via proton symport | H+ (s_0796) + 3-oxalomalate(3-) (s_4137) ⇌ H+ (s_0794) + 3-oxalomalate(3-) (s_4136) | cytoplasm | - | - | -
Gly-Gln transport via proton symport | H+ (s_0796) + Gly-Gln (s_4056) ⇌ H+ (s_0794) + Gly-Gln (s_4057) | cytoplasm | - | DAL5 [YJR152W] or PTR2 [YKR093W] | -
N-Acetylmethionine transport via proton symport | H+ (s_0796) + N(alpha)-acetyl-L-methionine (s_4135) ⇌ H+ (s_0794) + N(alpha)-acetyl-L-methionine (s_4134) | cytoplasm | - | - | -
Phosphotyrosine transport via proton symport | H+ (s_0796) + O(4)-phospho-L-tyrosine (s_4097) ⇌ H+ (s_0794) + O(4)-phospho-L-tyrosine (s_4096) | cytoplasm | - | - | -
Ala-His transport via proton symport | H+ (s_0796) + Ala-His (s_4050) ⇌ H+ (s_0794) + Ala-His (s_4051) | cytoplasm | - | DAL5 [YJR152W] or PTR2 [YKR093W] | -
thymidine 3-monophosphate transport | thymidine 3'-monophosphate (s_4045) ⇌ thymidine 3'-monophosphate (s_4044) | cytoplasm | - | - | -
thymidine 5-monophosphate transport | thymidine 5'-monophosphate (s_4047) ⇌ thymidine 5'-monophosphate (s_4046) | cytoplasm | - | - | -
Gly-Glu transport via proton symport (extracellular to cytosol) | H+ (s_0796) + Gly-Glu (s_4059) ⇌ H+ (s_0794) + Gly-Glu (s_4060) | cytoplasm | - | DAL5 [YJR152W] or PTR2 [YKR093W] | -
23cGMP transport via diffusion (extracellular to periplasm) | 2',3'-cyclic GMP (s_4095) ⇌ 2',3'-cyclic GMP (s_4094) | cytoplasm | - | - | -
D-Glycerate 2-phosphate transport in/out via proton symport | H+ (s_0796) + 2-phospho-D-glyceric acid (s_4141) ⇌ 2-phospho-D-glyceric acid (s_0188) + H+ (s_0794) | cytoplasm | - | - | -
3-Phospho-D-glycerate transport in/out via proton symport | H+ (s_0796) + 3-phosphonato-D-glycerate(3-) (s_4142) ⇌ 3-phosphonato-D-glycerate(3-) (s_0260) + H+ (s_0794) | cytoplasm | - | - | -
D-glucose 1-phosphate transport via diffusion | D-glucose 1-phosphate (s_4145) ⇌ D-glucose 1-phosphate (s_0567) | cytoplasm | - | - | -
carbamoyl phosphate nuclear transport via diffusion | carbamoyl phosphate (s_4146) ⇌ carbamoyl phosphate (s_0455) | cytoplasm | - | - | -
Met-Ala transport via proton symport (extracellular to cytosol) | H+ (s_0796) + Met-Ala (s_4143) ⇌ H+ (s_0794) + Met-Ala (s_4144) | cytoplasm | - | DAL5 [YJR152W] or PTR2 [YKR093W] | -
O-Phospho-L-serine transport in via proton symport | H+ (s_0796) + 3-phospho-serine (s_4147) ⇌ 3-phospho-serine (s_0259) + H+ (s_0794) | cytoplasm | - | - | -
GMP transport via proton symport | H+ (s_0796) + GMP (s_4148) ⇌ GMP (s_0782) + H+ (s_0794) | cytoplasm | - | - | -
myo-inositol phosphate transport via diffusion (extracellular to periplasm) | myo-inositol hexakisphosphate (s_4149) ⇌ myo-inositol hexakisphosphate (s_1158) | cytoplasm | - | - | -
D-glucose 6-phosphate transport | D-glucose 6-phosphate (s_4150) ⇌ D-glucose 6-phosphate (s_0568) | cytoplasm | - | - | -
UMP transport | UMP (s_4151) ⇌ UMP (s_1545) | cytoplasm | - | - | -
Phosphoenolpyruvate transport in via proton symport | H+ (s_0796) + phosphoenolpyruvate (s_4152) ⇌ H+ (s_0794) + phosphoenolpyruvate (s_1360) | cytoplasm | - | - | -
Mannose 6-phosphate transport via diffusion (extracellular to periplasm) | D-mannose 6-phosphate (s_4153) ⇌ D-mannose 6-phosphate (s_0574) | cytoplasm | - | - | -
6-Phospho-D-gluconate transport in/out via proton symport | H+ (s_0796) + 6-phospho-D-gluconate (s_4155) ⇌ 6-phospho-D-gluconate (s_0340) + H+ (s_0794) | cytoplasm | - | - | -
MAN1P transport in/out via proton symport | H+ (s_0796) + D-mannose 1-phosphate (s_4156) ⇌ D-mannose 1-phosphate (s_0573) + H+ (s_0794) | cytoplasm | - | - | -
Pyrophosphate transport in via proton symport | 2 H+ (s_0796) + diphosphate (s_4157) ⇌ diphosphate (s_0633) + 2 H+ (s_0794) | cytoplasm | - | - | -
Choline phosphate intracellular transport | choline phosphate (s_4158) ⇌ choline phosphate (s_0514) | cytoplasm | - | - | -
thiosulfate transport | thiosulfate (s_4159) ⇌ thiosulfate (s_4113) | cytoplasm | - | - | -
AMP transport in/out via proton symport | H+ (s_0796) + AMP (s_4160) ⇌ AMP (s_0423) + H+ (s_0794) | cytoplasm | - | - | -
23cAMP transport via diffusion (extracellular to periplasm) | 2',3'-cyclic AMP (s_4161) ⇌ 2',3'-cyclic AMP (s_0131) | cytoplasm | - | - | -
Adenosine- 2'-Monophosphate transport in via proton symport | H+ (s_0796) + adenosine 2'-phosphate (s_4162) ⇌ adenosine 2'-phosphate (s_0389) + H+ (s_0794) | cytoplasm | - | - | -
CMP transport in/out via proton symport | H+ (s_0796) + CMP (s_4163) ⇌ CMP (s_0526) + H+ (s_0794) | cytoplasm | - | - | -
D-glucosamine transport via diffusion (extracellular to periplasm) | D-Glucosamine (s_4164) ⇌ D-Glucosamine (s_3953) | cytoplasm | - | - | -
Dihydroxyacetone transport via facilitated diffusion | glycerone (s_4167) ⇌ glycerone (s_0771) | cytoplasm | - | - | -
Ala-Leu transport via proton symport (extracellular to cytosol) | H+ (s_0796) + Ala-Leu (s_4168) ⇌ H+ (s_0794) + Ala-Leu (s_4169) | cytoplasm | - | DAL5 [YJR152W] or PTR2 [YKR093W] | -
L-alanylglycine transport via proton antiport | H+ (s_0796) + Ala-Gly (s_4170) ⇌ H+ (s_0794) + Ala-Gly (s_4171) | cytoplasm | - | DAL5 [YJR152W] or PTR2 [YKR093W] | -
N-acetyl-L-glutamate transport | N-acetyl-L-glutamate (s_4172) ⇌ N-acetyl-L-glutamate (s_4173) | cytoplasm | - | - | -
Lipoamide transport via proton symport | H+ (s_0796) + lipoamide (s_4174) ⇌ H+ (s_0794) + lipoamide (s_4175) | cytoplasm | - | - | -
L-methionine S-oxide transport via diffusion (extracellular) | L-Methionine S-oxide (s_4176) ⇌ L-Methionine S-oxide (s_3837) | cytoplasm | - | - | -
Cysteamine transport via proton antiport | H+ (s_0796) + cysteamine (s_4074) ⇌ H+ (s_0794) + cysteamine (s_4073) | cytoplasm | - | - | -
Ca(2+) transport | H+ (s_0796) + Ca(2+) (s_4199) ⇌ H+ (s_0794) + Ca(2+) (s_3880) | cytoplasm | - | SMF1 [YOL122C] | -
chloride transport | chloride (s_4200) ⇌ chloride (s_3778) | cytoplasm | - | BOR1 [YNL275W] | -
Cu2(+) transport | H+ (s_0796) + Cu2(+) (s_4201) ⇌ H+ (s_0794) + Cu2(+) (s_4019) | cytoplasm | - | SMF1 [YOL122C] | -
Mn(2+) transport | H+ (s_0796) + Mn(2+) (s_4202) ⇌ H+ (s_0794) + Mn(2+) (s_3801) | cytoplasm | - | ALR1 [YOL130W] | -
Zn(2+) transport | H+ (s_0796) + Zn(2+) (s_4203) ⇌ H+ (s_0794) + Zn(2+) (s_3822) | cytoplasm | - | ZRT1 [YGL255W] or ZRT2 [YLR130C] | -
Mg(2+) transport | H+ (s_0796) + Mg(2+) (s_4204) ⇌ H+ (s_0794) + Mg(2+) (s_4013) | cytoplasm | - | HIP1 [YGR191W] or ALR1 [YOL130W] | -
ethyl hexanoate transport | ethyl hexanoate (s_4221) ⇌ ethyl hexanoate (s_4226) | cytoplasm | - | - | -
ethyl octanoate transport | ethyl octanoate (s_4222) ⇌ ethyl octanoate (s_4227) | cytoplasm | - | - | -
ethyl butanoate transport | ethyl butanoate (s_4223) ⇌ ethyl butanoate (s_4228) | cytoplasm | - | - | -
hexyl acetate transport | hexyl acetate (s_4224) → hexyl acetate (s_4229) | cytoplasm | - | - | -
ethyl decanoate transport | ethyl decanoate (s_4225) → ethyl decanoate (s_4230) | cytoplasm | - | - | -
propanal transport, cytosol | propanal (s_4232) ⇌ propanal (s_4236) | cytoplasm | - | - | -
1-propyl alcohol transport, cytosol | propanol (s_4233) ⇌ propanol (s_4237) | cytoplasm | - | - | -
methional transport, cytosol | methional (s_4238) ⇌ methional (s_4242) | cytoplasm | - | - | -
methionol transport, cytosol | methionol (s_4239) ⇌ methionol (s_4243) | cytoplasm | - | - | -
(4-hydroxyphenyl)acetaldehyde transport, cytosol | (4-hydroxyphenyl)acetaldehyde (s_4244) ⇌ (4-hydroxyphenyl)acetaldehyde (s_4248) | cytoplasm | - | - | -
tyrosol transport, cytosol | tyrosol (s_4245) ⇌ tyrosol (s_4249) | cytoplasm | - | - | -
tyrosyl acetate transport | tyrosyl acetate (s_4254) → tyrosyl acetate (s_4255) | cytoplasm | - | - | -
methionyl acetate transport | methionyl acetate (s_4256) → methionyl acetate (s_4257) | cytoplasm | - | - | -
propyl acetate transport | propyl acetate (s_4258) → propyl acetate (s_4259) | cytoplasm | - | - | -
ethyl-(2S)-lactate transport | ethyl (2S)-lactate (s_4271) ⇌ ethyl (2S)-lactate (s_4270) | cytoplasm | - | - | -
ethyl-(2R)-lactate transport | ethyl (2R)-lactate (s_4273) ⇌ ethyl (2R)-lactate (s_4272) | cytoplasm | - | - | -
diethyl-succinate transport | diethyl succinate (s_4274) ⇌ diethyl succinate (s_4275) | cytoplasm | - | - | -
monoethyl-succinate transport | monoethyl succinate (s_4276) ⇌ monoethyl succinate (s_4277) | cytoplasm | - | - | -
ethyl-benzoate transport | ethyl benzoate (s_4278) ⇌ ethyl benzoate (s_4279) | cytoplasm | - | - | -
ethyl-pyruvate transport | ethyl pyruvate (s_4280) ⇌ ethyl pyruvate (s_4281) | cytoplasm | - | - | -
benzyl-acetate transport | benzyl acetate (s_4288) ⇌ benzyl acetate (s_4289) | cytoplasm | - | - | -
ethyl-isobutyrate transport | ethyl isobutyrate (s_4286) ⇌ ethyl isobutyrate (s_4287) | cytoplasm | - | - | -
ethyl-2-methylbutyrate transport | ethyl 2-methylbutyrate (s_4283) ⇌ ethyl 2-methylbutyrate (s_4284) | cytoplasm | - | - | -
spermidine excretion | spermidine (s_1439) → spermidine (s_1440) | cytoplasm | - | TPO5 [YKL174C] | - Closed in the default model.
spermidine transport | H+ (s_0794) + spermidine (s_1440) ⇌ H+ (s_0796) + spermidine (s_1439) | cytoplasm | - | AGP2 [YBR132C] or DUR3 [YHL016C] or GAP1 [YKR039W] or TPO1 [YLL028W] or TPO4 [YOR273C] or SAM3 [YPL274W] | -

Genes: PMP1, PMP2, PMA1, PMA2, YND1, BIO5, FCY2, FCY21, FCY22, ATO3, MEP1, MEP2, MEP3, HNM1, TPN1, HXT15, HXT7, HXT6, HXT3, HXT13, HXT10, HXT4, HXT1, HXT5, HXT8, HXT9, HXT16, HXT2, HXT17, HXT11, MPH2, STL1, MPH3, GAL2, CIN10, AGP1, GAP1, TAT2, PUT4, DIP5, ITR1, ITR2, FET4, FET3, CAN1, ALP1, GNP1, AGP3, BAP2, TAT1, BAP3, HIP1, LYP1, MUP1, MUP3, TMS1, TNA1, PHO89, PHO87, PHO90, PHO84, PHO91, NHX1, TRK1, TPO5, SAM3, NHA1, AGP2, DUR3, TPO1, TPO4, TPO2, TPO3, SUL1, SUL2, FUI1, AQY2, AQY1, FAT1, MCH5, ENA5, ENA2, ENA1, DET1, YOL075C, DAL5, PTR2, SMF1, BOR1, ALR1, ZRT1, ZRT2

Subsystem: Transport [c, e]